A KEGG organism pathway
Organism: Rhodococcus sp. 21391 (Prokaryotes > Bacteria > Actinomycetota > Rhodococcus)
Projected from a reference pathway through KEGG orthologs, so not all of it need apply to this organism.
Only part of this genome's gene assignments is listed here.

## Reaction sequence 1
(1) Acetyl-[acyl-carrier protein] + Malonyl-[acyl-carrier protein] => Acetoacetyl-[acp]. Acetyl-[acyl-carrier protein] + Malonyl-[acyl-carrier protein] <=> Acetoacetyl-[acp] + CO2 + Acyl-carrier protein (R04355, EC 2.3.1.-). Catalysed by fatty acid synthase, bacteria type: GO592_07185.
(2) Acetoacetyl-[acp] => (3R)-3-Hydroxybutanoyl-[acyl-carrier protein]. (3R)-3-Hydroxybutanoyl-[acyl-carrier protein] + NADP+ <=> Acetoacetyl-[acp] + NADPH + H+ (R04533, EC 1.1.1.100, 2.3.1.-). Catalysed by 3-oxoacyl-[acyl-carrier protein] reductase: fabG (GO592_00065), GO592_00875, GO592_23610, GO592_34615, fabG (GO592_43405); fatty acid synthase, bacteria type: GO592_07185.
(3) (3R)-3-Hydroxybutanoyl-[acyl-carrier protein] => But-2-enoyl-[acyl-carrier protein]. (3R)-3-Hydroxybutanoyl-[acyl-carrier protein] <=> But-2-enoyl-[acyl-carrier protein] + H2O (R04428, EC 2.3.1.-). Catalysed by fatty acid synthase, bacteria type: GO592_07185.
(4) But-2-enoyl-[acyl-carrier protein] => Butyryl-[acp]. Butyryl-[acp] + NAD+ <=> But-2-enoyl-[acyl-carrier protein] + NADH + H+ (R04429, EC 2.3.1.-). Catalysed by fatty acid synthase, bacteria type: GO592_07185.
(5) Butyryl-[acp] + Malonyl-[acyl-carrier protein] => 3-Oxohexanoyl-[acp]. Butyryl-[acp] + Malonyl-[acyl-carrier protein] <=> 3-Oxohexanoyl-[acp] + CO2 + Acyl-carrier protein (R04952, EC 2.3.1.-). Catalysed by fatty acid synthase, bacteria type: GO592_07185.
(6) 3-Oxohexanoyl-[acp] => (3R)-3-Hydroxyhexanoyl-[acyl-carrier protein]. (3R)-3-Hydroxyhexanoyl-[acyl-carrier protein] + NADP+ <=> 3-Oxohexanoyl-[acp] + NADPH + H+ (R04953, EC 1.1.1.100, 2.3.1.-). Catalysed by 3-oxoacyl-[acyl-carrier protein] reductase: fabG, GO592_00875, GO592_23610, GO592_34615; fatty acid synthase, bacteria type: GO592_07185.
(7) (3R)-3-Hydroxyhexanoyl-[acyl-carrier protein] => trans-Hex-2-enoyl-[acp]. (3R)-3-Hydroxyhexanoyl-[acyl-carrier protein] <=> trans-Hex-2-enoyl-[acp] + H2O (R04954, EC 2.3.1.-). Catalysed by fatty acid synthase, bacteria type: GO592_07185.
(8) trans-Hex-2-enoyl-[acp] => Hexanoyl-[acp]. Hexanoyl-[acp] + NAD+ <=> trans-Hex-2-enoyl-[acp] + NADH + H+ (R04955, EC 2.3.1.-). Catalysed by fatty acid synthase, bacteria type: GO592_07185.
(9) Hexanoyl-[acp] + Malonyl-[acyl-carrier protein] => 3-Oxooctanoyl-[acp]. Hexanoyl-[acp] + Malonyl-[acyl-carrier protein] <=> 3-Oxooctanoyl-[acp] + CO2 + Acyl-carrier protein (R04957, EC 2.3.1.-). Catalysed by fatty acid synthase, bacteria type: GO592_07185.
(10) 3-Oxooctanoyl-[acp] => (3R)-3-Hydroxyoctanoyl-[acyl-carrier protein]. (3R)-3-Hydroxyoctanoyl-[acyl-carrier protein] + NADP+ <=> 3-Oxooctanoyl-[acp] + NADPH + H+ (R04536, EC 1.1.1.100, 2.3.1.-). Catalysed by 3-oxoacyl-[acyl-carrier protein] reductase: fabG, GO592_00875, GO592_23610, GO592_34615; fatty acid synthase, bacteria type: GO592_07185.
(11) (3R)-3-Hydroxyoctanoyl-[acyl-carrier protein] => trans-Oct-2-enoyl-[acp]. (3R)-3-Hydroxyoctanoyl-[acyl-carrier protein] <=> trans-Oct-2-enoyl-[acp] + H2O (R04537, EC 2.3.1.-). Catalysed by fatty acid synthase, bacteria type: GO592_07185.
(12) trans-Oct-2-enoyl-[acp] => Octanoyl-[acp]. Octanoyl-[acp] + NAD+ <=> trans-Oct-2-enoyl-[acp] + NADH + H+ (R04958, EC 2.3.1.-). Catalysed by fatty acid synthase, bacteria type: GO592_07185.
(13) Octanoyl-[acp] + Malonyl-[acyl-carrier protein] => 3-Oxodecanoyl-[acp]. Octanoyl-[acp] + Malonyl-[acyl-carrier protein] <=> 3-Oxodecanoyl-[acp] + CO2 + Acyl-carrier protein (R04960, EC 2.3.1.-). Catalysed by fatty acid synthase, bacteria type: GO592_07185.
(14) 3-Oxodecanoyl-[acp] => (3R)-3-Hydroxydecanoyl-[acyl-carrier protein]. (3R)-3-Hydroxydecanoyl-[acyl-carrier protein] + NADP+ <=> 3-Oxodecanoyl-[acp] + NADPH (R04534, EC 1.1.1.100, 2.3.1.-). Catalysed by 3-oxoacyl-[acyl-carrier protein] reductase: fabG, GO592_00875, GO592_23610, GO592_34615; fatty acid synthase, bacteria type: GO592_07185.
(15) (3R)-3-Hydroxydecanoyl-[acyl-carrier protein] => trans-Dec-2-enoyl-[acp]. (3R)-3-Hydroxydecanoyl-[acyl-carrier protein] <=> trans-Dec-2-enoyl-[acp] + H2O (R04535, EC 2.3.1.-). Catalysed by fatty acid synthase, bacteria type: GO592_07185.
(16) trans-Dec-2-enoyl-[acp] => Decanoyl-[acp]. Decanoyl-[acp] + NAD+ <=> trans-Dec-2-enoyl-[acp] + NADH + H+ (R04961, EC 2.3.1.-). Catalysed by fatty acid synthase, bacteria type: GO592_07185.
(17) Decanoyl-[acp] + Malonyl-[acyl-carrier protein] => 3-Oxododecanoyl-[acp]. Decanoyl-[acp] + Malonyl-[acyl-carrier protein] <=> 3-Oxododecanoyl-[acp] + CO2 + Acyl-carrier protein (R04963, EC 2.3.1.-). Catalysed by fatty acid synthase, bacteria type: GO592_07185.
(18) 3-Oxododecanoyl-[acp] => (3R)-3-Hydroxydodecanoyl-[acyl-carrier protein]. (3R)-3-Hydroxydodecanoyl-[acyl-carrier protein] + NADP+ <=> 3-Oxododecanoyl-[acp] + NADPH + H+ (R04964, EC 1.1.1.100, 2.3.1.-). Catalysed by 3-oxoacyl-[acyl-carrier protein] reductase: fabG, GO592_00875, GO592_23610, GO592_34615; fatty acid synthase, bacteria type: GO592_07185.
(19) (3R)-3-Hydroxydodecanoyl-[acyl-carrier protein] => trans-Dodec-2-enoyl-[acp]. (3R)-3-Hydroxydodecanoyl-[acyl-carrier protein] <=> trans-Dodec-2-enoyl-[acp] + H2O (R04965, EC 2.3.1.-). Catalysed by fatty acid synthase, bacteria type: GO592_07185.
(20) trans-Dodec-2-enoyl-[acp] => Dodecanoyl-[acyl-carrier protein]. Dodecanoyl-[acyl-carrier protein] + NAD+ <=> trans-Dodec-2-enoyl-[acp] + NADH + H+ (R04724, EC 2.3.1.-). Catalysed by fatty acid synthase, bacteria type: GO592_07185.
(21) Dodecanoyl-[acyl-carrier protein] + Malonyl-[acyl-carrier protein] => 3-Oxotetradecanoyl-[acp]. Dodecanoyl-[acyl-carrier protein] + Malonyl-[acyl-carrier protein] <=> 3-Oxotetradecanoyl-[acp] + CO2 + Acyl-carrier protein (R04726, EC 2.3.1.-). Catalysed by fatty acid synthase, bacteria type: GO592_07185.
(22) 3-Oxotetradecanoyl-[acp] => (3R)-3-Hydroxytetradecanoyl-[acyl-carrier protein]. (3R)-3-Hydroxytetradecanoyl-[acyl-carrier protein] + NADP+ <=> 3-Oxotetradecanoyl-[acp] + NADPH + H+ (R04566, EC 1.1.1.100, 2.3.1.-). Catalysed by 3-oxoacyl-[acyl-carrier protein] reductase: fabG, GO592_00875, GO592_23610, GO592_34615; fatty acid synthase, bacteria type: GO592_07185.
(23) (3R)-3-Hydroxytetradecanoyl-[acyl-carrier protein] => trans-Tetradec-2-enoyl-[acp]. (3R)-3-Hydroxytetradecanoyl-[acyl-carrier protein] <=> trans-Tetradec-2-enoyl-[acp] + H2O (R04568, EC 2.3.1.-). Catalysed by fatty acid synthase, bacteria type: GO592_07185.
(24) trans-Tetradec-2-enoyl-[acp] => Tetradecanoyl-[acp]. Tetradecanoyl-[acp] + NAD+ <=> trans-Tetradec-2-enoyl-[acp] + NADH + H+ (R04966, EC 2.3.1.-). Catalysed by fatty acid synthase, bacteria type: GO592_07185.
(25) Tetradecanoyl-[acp] + Malonyl-[acyl-carrier protein] => 3-Oxohexadecanoyl-[acp]. Tetradecanoyl-[acp] + Malonyl-[acyl-carrier protein] <=> 3-Oxohexadecanoyl-[acp] + CO2 + Acyl-carrier protein (R04968, EC 2.3.1.-). Catalysed by fatty acid synthase, bacteria type: GO592_07185.
(26) 3-Oxohexadecanoyl-[acp] => (3R)-3-Hydroxypalmitoyl-[acyl-carrier protein]. (3R)-3-Hydroxypalmitoyl-[acyl-carrier protein] + NADP+ <=> 3-Oxohexadecanoyl-[acp] + NADPH + H+ (R04543, EC 1.1.1.100, 2.3.1.-). Catalysed by 3-oxoacyl-[acyl-carrier protein] reductase: fabG, GO592_00875, GO592_23610, GO592_34615; fatty acid synthase, bacteria type: GO592_07185.
(27) (3R)-3-Hydroxypalmitoyl-[acyl-carrier protein] => trans-Hexadec-2-enoyl-[acp]. (3R)-3-Hydroxypalmitoyl-[acyl-carrier protein] <=> trans-Hexadec-2-enoyl-[acp] + H2O (R04544, EC 2.3.1.-). Catalysed by fatty acid synthase, bacteria type: GO592_07185.
(28) trans-Hexadec-2-enoyl-[acp] => Hexadecanoyl-[acp]. Hexadecanoyl-[acp] + NAD+ <=> trans-Hexadec-2-enoyl-[acp] + NADH + H+ (R04969, EC 2.3.1.-). Catalysed by fatty acid synthase, bacteria type: GO592_07185.

## Reaction sequence 2 (genes listed for only part of it)
(1) Palmitoyl-CoA => trans-Hexadec-2-enoyl-CoA. Palmitoyl-CoA + FAD <=> trans-Hexadec-2-enoyl-CoA + FADH2 (R01279, EC 1.3.8.7). Catalysed by acyl-CoA dehydrogenase: GO592_02830, GO592_29775, GO592_31395.
(2) trans-Hexadec-2-enoyl-CoA <=> (S)-3-Hydroxyhexadecanoyl-CoA. (S)-3-Hydroxyhexadecanoyl-CoA <=> trans-Hexadec-2-enoyl-CoA + H2O (R04738, EC 4.2.1.17). Catalysed by enoyl-CoA hydratase: GO592_06595, GO592_12090, GO592_29175; 3-hydroxyacyl-CoA dehydrogenase / enoyl-CoA hydratase / 3-hydroxybutyryl-CoA epimerase: GO592_19225.
(3) (S)-3-Hydroxyhexadecanoyl-CoA <=> 3-Oxopalmitoyl-CoA. (S)-3-Hydroxyhexadecanoyl-CoA + NAD+ <=> 3-Oxopalmitoyl-CoA + NADH + H+ (R04737, EC 1.1.1.35). Catalysed by 3-hydroxyacyl-CoA dehydrogenase / enoyl-CoA hydratase / 3-hydroxybutyryl-CoA epimerase: GO592_19225.
(4) 3-Oxopalmitoyl-CoA <=> Tetradecanoyl-CoA + Acetyl-CoA. Tetradecanoyl-CoA + Acetyl-CoA <=> CoA + 3-Oxopalmitoyl-CoA (R03991, EC 2.3.1.16). Catalysed by acetyl-CoA acyltransferase: GO592_00610, GO592_03035, GO592_15555, GO592_24290, GO592_29845.
(5) Tetradecanoyl-CoA => trans-Tetradec-2-enoyl-CoA. Tetradecanoyl-CoA + FAD <=> trans-Tetradec-2-enoyl-CoA + FADH2 (R03990, EC 1.3.8.7). Catalysed by acyl-CoA dehydrogenase: GO592_02830, GO592_29775, GO592_31395.
(6) trans-Tetradec-2-enoyl-CoA <=> (S)-3-Hydroxytetradecanoyl-CoA. (S)-3-Hydroxytetradecanoyl-CoA <=> trans-Tetradec-2-enoyl-CoA + H2O (R04740, EC 4.2.1.17). Catalysed by enoyl-CoA hydratase: GO592_06595, GO592_12090, GO592_29175; 3-hydroxyacyl-CoA dehydrogenase / enoyl-CoA hydratase / 3-hydroxybutyryl-CoA epimerase: GO592_19225.
(7) (S)-3-Hydroxytetradecanoyl-CoA <=> 3-Oxotetradecanoyl-CoA. (S)-3-Hydroxytetradecanoyl-CoA + NAD+ <=> 3-Oxotetradecanoyl-CoA + NADH (R04739, EC 1.1.1.35). Catalysed by 3-hydroxyacyl-CoA dehydrogenase / enoyl-CoA hydratase / 3-hydroxybutyryl-CoA epimerase: GO592_19225.
(8) 3-Oxotetradecanoyl-CoA <=> Lauroyl-CoA + Acetyl-CoA. Lauroyl-CoA + Acetyl-CoA <=> CoA + 3-Oxotetradecanoyl-CoA (R03858, EC 2.3.1.16). Catalysed by acetyl-CoA acyltransferase: GO592_00610, GO592_03035, GO592_15555, GO592_24290, GO592_29845.
(9) Lauroyl-CoA => 2-trans-Dodecenoyl-CoA. Lauroyl-CoA + FAD <=> 2-trans-Dodecenoyl-CoA + FADH2 (R03857, EC 1.3.8.7). Catalysed by acyl-CoA dehydrogenase: GO592_02830, GO592_29775, GO592_31395.
(10) 2-trans-Dodecenoyl-CoA <=> (S)-3-Hydroxydodecanoyl-CoA. (S)-3-Hydroxydodecanoyl-CoA <=> 2-trans-Dodecenoyl-CoA + H2O (R04170, EC 4.2.1.17). Catalysed by enoyl-CoA hydratase: GO592_06595, GO592_12090, GO592_29175; 3-hydroxyacyl-CoA dehydrogenase / enoyl-CoA hydratase / 3-hydroxybutyryl-CoA epimerase: GO592_19225.
(11) (S)-3-Hydroxydodecanoyl-CoA <=> 3-Oxododecanoyl-CoA. (S)-3-Hydroxydodecanoyl-CoA + NAD+ <=> 3-Oxododecanoyl-CoA + NADH + H+ (R04741, EC 1.1.1.35). Catalysed by 3-hydroxyacyl-CoA dehydrogenase / enoyl-CoA hydratase / 3-hydroxybutyryl-CoA epimerase: GO592_19225.
(12) 3-Oxododecanoyl-CoA <=> Decanoyl-CoA + Acetyl-CoA. Decanoyl-CoA + Acetyl-CoA <=> CoA + 3-Oxododecanoyl-CoA (R04742, EC 2.3.1.16). Catalysed by acetyl-CoA acyltransferase: GO592_00610, GO592_03035, GO592_15555, GO592_24290, GO592_29845.
(13) Decanoyl-CoA => trans-Dec-2-enoyl-CoA. Decanoyl-CoA + FAD <=> trans-Dec-2-enoyl-CoA + FADH2 (R04754, EC 1.3.8.7). Catalysed by acyl-CoA dehydrogenase: GO592_02830, GO592_29775, GO592_31395.
(14) trans-Dec-2-enoyl-CoA <=> (S)-Hydroxydecanoyl-CoA. (S)-Hydroxydecanoyl-CoA <=> trans-Dec-2-enoyl-CoA + H2O (R04744, EC 4.2.1.17). Catalysed by enoyl-CoA hydratase: GO592_06595, GO592_12090, GO592_29175; 3-hydroxyacyl-CoA dehydrogenase / enoyl-CoA hydratase / 3-hydroxybutyryl-CoA epimerase: GO592_19225.
(15) (S)-Hydroxydecanoyl-CoA <=> 3-Oxodecanoyl-CoA. Reaction R04743.
(16) 3-Oxodecanoyl-CoA <=> Octanoyl-CoA + Acetyl-CoA. Octanoyl-CoA + Acetyl-CoA <=> CoA + 3-Oxodecanoyl-CoA (R03778, EC 2.3.1.16). Catalysed by acetyl-CoA acyltransferase: GO592_00610, GO592_03035, GO592_15555, GO592_24290, GO592_29845.
(17) Octanoyl-CoA => trans-Oct-2-enoyl-CoA. Octanoyl-CoA + FAD <=> trans-Oct-2-enoyl-CoA + FADH2 (R03777, EC 1.3.8.7). Catalysed by acyl-CoA dehydrogenase: GO592_02830, GO592_29775, GO592_31395.
(18) trans-Oct-2-enoyl-CoA <=> (S)-3-Hydroxyoctanoyl-CoA. (S)-3-Hydroxyoctanoyl-CoA <=> trans-Oct-2-enoyl-CoA + H2O (R04746, EC 4.2.1.17). Catalysed by enoyl-CoA hydratase: GO592_06595, GO592_12090, GO592_29175; 3-hydroxyacyl-CoA dehydrogenase / enoyl-CoA hydratase / 3-hydroxybutyryl-CoA epimerase: GO592_19225.
(19) (S)-3-Hydroxyoctanoyl-CoA <=> 3-Oxooctanoyl-CoA. (S)-3-Hydroxyoctanoyl-CoA + NAD+ <=> 3-Oxooctanoyl-CoA + NADH + H+ (R04745, EC 1.1.1.35). Catalysed by 3-hydroxyacyl-CoA dehydrogenase / enoyl-CoA hydratase / 3-hydroxybutyryl-CoA epimerase: GO592_19225.
(20) 3-Oxooctanoyl-CoA <=> Hexanoyl-CoA + Acetyl-CoA. Hexanoyl-CoA + Acetyl-CoA <=> CoA + 3-Oxooctanoyl-CoA (R04747, EC 2.3.1.16). Catalysed by acetyl-CoA acyltransferase: GO592_00610, GO592_03035, GO592_15555, GO592_24290, GO592_29845.
(21) Hexanoyl-CoA => trans-Hex-2-enoyl-CoA. Hexanoyl-CoA + FAD <=> trans-Hex-2-enoyl-CoA + FADH2 (R04751, EC 1.3.8.7). Catalysed by acyl-CoA dehydrogenase: GO592_02830, GO592_29775, GO592_31395.
(22) trans-Hex-2-enoyl-CoA <=> (S)-Hydroxyhexanoyl-CoA. (S)-Hydroxyhexanoyl-CoA <=> trans-Hex-2-enoyl-CoA + H2O (R04749, EC 4.2.1.17). Catalysed by enoyl-CoA hydratase: GO592_06595, GO592_12090, GO592_29175; 3-hydroxyacyl-CoA dehydrogenase / enoyl-CoA hydratase / 3-hydroxybutyryl-CoA epimerase: GO592_19225.
(23) (S)-Hydroxyhexanoyl-CoA <=> 3-Oxohexanoyl-CoA. (S)-Hydroxyhexanoyl-CoA + NAD+ <=> 3-Oxohexanoyl-CoA + NADH + H+ (R04748, EC 1.1.1.35). Catalysed by 3-hydroxyacyl-CoA dehydrogenase / enoyl-CoA hydratase / 3-hydroxybutyryl-CoA epimerase: GO592_19225.
(24) 3-Oxohexanoyl-CoA <=> Butanoyl-CoA + Acetyl-CoA. Acetyl-CoA + Butanoyl-CoA <=> CoA + 3-Oxohexanoyl-CoA (R01177, EC 2.3.1.16, 2.3.1.9). Catalysed by acetyl-CoA C-acetyltransferase: GO592_01840, GO592_07605, GO592_34575; acetyl-CoA acyltransferase: GO592_00610, GO592_03035, GO592_15555, GO592_24290, GO592_29845.
(25) Butanoyl-CoA <=> Crotonoyl-CoA. Butanoyl-CoA + FAD <=> FADH2 + Crotonoyl-CoA (R01175, EC 1.3.8.7). Catalysed by acyl-CoA dehydrogenase: GO592_02830, GO592_29775, GO592_31395.
(26) Crotonoyl-CoA <=> (S)-3-Hydroxybutanoyl-CoA. (S)-3-Hydroxybutanoyl-CoA <=> Crotonoyl-CoA + H2O (R03026, EC 4.2.1.17). Catalysed by enoyl-CoA hydratase: GO592_06595, GO592_12090, GO592_29175; 3-hydroxyacyl-CoA dehydrogenase / enoyl-CoA hydratase / 3-hydroxybutyryl-CoA epimerase: GO592_19225.
(27) (S)-3-Hydroxybutanoyl-CoA <=> Acetoacetyl-CoA. (S)-3-Hydroxybutanoyl-CoA + NAD+ <=> Acetoacetyl-CoA + NADH + H+ (R01975, EC 1.1.1.35). Catalysed by 3-hydroxyacyl-CoA dehydrogenase / enoyl-CoA hydratase / 3-hydroxybutyryl-CoA epimerase: GO592_19225.
(28) Acetoacetyl-CoA <=> Acetyl-CoA. 2 Acetyl-CoA <=> CoA + Acetoacetyl-CoA (R00238, EC 2.3.1.16, 2.3.1.9). Catalysed by acetyl-CoA C-acetyltransferase: GO592_01840, GO592_07605, GO592_34575; acetyl-CoA acyltransferase: GO592_00610, GO592_03035, GO592_15555, GO592_24290, GO592_29845.

## Reaction sequence 3
(1) Acetyl-CoA => Malonyl-CoA. ATP + Acetyl-CoA + HCO3- <=> ADP + Orthophosphate + Malonyl-CoA (R00742, EC 6.4.1.2). Catalysed by acetyl-CoA carboxylase biotin carboxyl carrier protein: GO592_17860.
(2) Malonyl-CoA => Malonyl-[acyl-carrier protein]. Malonyl-CoA + Acyl-carrier protein <=> CoA + Malonyl-[acyl-carrier protein] (R01626, EC 2.3.1.-). Catalysed by fatty acid synthase, bacteria type: GO592_07185.
(3) From the substrate of step 1: Acetyl-CoA => Acetyl-[acyl-carrier protein]. Acetyl-CoA + Acyl-carrier protein <=> CoA + Acetyl-[acyl-carrier protein] (R01624, EC 2.3.1.-). Catalysed by fatty acid synthase, bacteria type: GO592_07185.
(4) Acetyl-[acyl-carrier protein] + Malonyl-[acyl-carrier protein] => Acetoacetyl-[acp]. Reaction R04355 (GO592_07185), as in step 1 of reaction sequence 1.

## Further reactions
  Hexadecanoic acid => Palmitoyl-CoA. ATP + Hexadecanoic acid + CoA <=> AMP + Palmitoyl-CoA + Diphosphate (R01280, EC 6.2.1.3). Catalysed by long-chain-fatty-acid---CoA ligase: GO592_05045, GO592_23175, GO592_40740.
  Hexadecanoyl-[acp] => 3-Oxostearoyl-[acp]. Hexadecanoyl-[acp] + Malonyl-[acyl-carrier protein] <=> 3-Oxostearoyl-[acp] + Acyl-carrier protein + CO2 (R07762, EC 2.3.1.-). Catalysed by fatty acid synthase, bacteria type: GO592_07185.
  3-Oxostearoyl-[acp] => (3R)-3-Hydroxyoctadecanoyl-[acyl-carrier protein]. 3-Oxostearoyl-[acp] + NADPH + H+ <=> (3R)-3-Hydroxyoctadecanoyl-[acyl-carrier protein] + NADP+ (R07763, EC 1.1.1.100, 2.3.1.-). Catalysed by 3-oxoacyl-[acyl-carrier protein] reductase: fabG, GO592_00875, GO592_23610, GO592_34615; fatty acid synthase, bacteria type: GO592_07185.
  (3R)-3-Hydroxyoctadecanoyl-[acyl-carrier protein] => (2E)-Octadecenoyl-[acp]. (3R)-3-Hydroxyoctadecanoyl-[acyl-carrier protein] <=> (2E)-Octadecenoyl-[acp] + H2O (R07764, EC 2.3.1.-). Catalysed by fatty acid synthase, bacteria type: GO592_07185.
  (2E)-Octadecenoyl-[acp] => Octadecanoyl-[acyl-carrier protein]. (2E)-Octadecenoyl-[acp] + NADH + H+ <=> Octadecanoyl-[acyl-carrier protein] + NAD+ (R07765, EC 2.3.1.-). Catalysed by fatty acid synthase, bacteria type: GO592_07185.
  Hexadecanoyl-[acp] => Palmitoyl-CoA. Hexadecanoyl-[acp] + CoA <=> Palmitoyl-CoA + Acyl-carrier protein (R10700, EC 2.3.1.-). Catalysed by fatty acid synthase, bacteria type: GO592_07185.
  Links Stearoyl-CoA and Oleoyl-CoA. Stearoyl-CoA + NADPH + H+ + Oxygen <=> Oleoyl-CoA + NADP+ + 2 H2O (R12048, EC 1.14.19.-). Catalysed by NADPH-dependent stearoyl-CoA 9-desaturase: GO592_27315.

Name of this pathway: Fatty acid metabolism - Rhodococcus sp. 21391
KEGG pathway rhzq01212
Class: Pathway map

## Modules complete in this genome
  beta-Oxidation, acyl-CoA synthesis (M00086)
  Fatty acid biosynthesis, elongation (M00083)
  beta-Oxidation (M00087)
